# Cardiolipin Biosynthesis CL(8:0/8:0/18:2(9Z,11Z)/i-20:0) (SMP0288534)

Organism: Homo sapiens
Category: Metabolite Pathway / Metabolic

## Summary
Cardiolipin (CL) is an important component of the inner mitochondrial membrane where it constitutes about 20% of the total lipid composition. It is essential for the optimal function of numerous enzymes that are involved in mitochondrial energy metabolism (Wikipedia). Cardiolipin biosynthesis occurs mainly in the mitochondria, but there also exists an alternative synthesis route for CDP-diacylglycerol that takes place in the endoplasmic reticulum. This second route may supplement this pathway. All membrane-localized enzymes are coloured dark green in the image. First, dihydroxyacetone phosphate (or glycerone phosphate) from glycolysis is used by the cytosolic enzyme glycerol-3-phosphate dehydrogenase [NAD(+)] to synthesize sn-glycerol 3-phosphate. Second, the mitochondrial outer membrane enzyme glycerol-3-phosphate acyltransferase esterifies an acyl-group to the sn-1 position of sn-glycerol 3-phosphate to form 1-acyl-sn-glycerol 3-phosphate (lysophosphatidic acid or LPA). Third, the enzyme 1-acyl-sn-glycerol-3-phosphate acyltransferase converts LPA into phosphatidic acid (PA or 1,2-diacyl-sn-glycerol 3-phosphate) by esterifying an acyl-group to the sn-2 position of the glycerol backbone. PA is then transferred to the inner mitochondrial membrane to continue cardiolipin synthesis. Fourth, magnesium-dependent phosphatidate cytidylyltransferase catalyzes the conversion of PA into CDP-diacylglycerol. Fifth, CDP-diacylglycerol--glycerol-3-phosphate 3-phosphatidyltransferase synthesizes phosphatidylglycerophosphate (PGP). Sixth, phosphatidylglycerophosphatase and protein-tyrosine phosphatase dephosphorylates PGP to form phosphatidylglycerol (PG). Last, cardiolipin synthase catalyzes the synthesis of cardiolipin by transferring a phosphatidyl group from a second CDP-diacylglycerol to PG. It requires a divalent metal cation cofactor.

## References
PMID 16678169, PMID 21173190, PMID 22409430, PMID 18238778, PMID 16460752, PMID 24549054, PMID 7772607, PMID 14702039, PMID 17974005